Pathway: Valine, leucine and isoleucine degradation - Bacillus thuringiensis HD-789
KEGG pathway btn00280
Organism: Bacillus thuringiensis HD-789 (Prokaryotes > Bacteria > Bacilli > Bacillus)
Projected from a reference pathway through KEGG orthologs, so not all of it need apply to this organism.
Class: Metabolism > Amino acid metabolism

Leucine degradation, leucine => acetoacetate + acetyl-CoA (module M00036, partly present):
(1) L-Leucine <=> 4-Methyl-2-oxopentanoate. L-Leucine + 2-Oxoglutarate <=> 4-Methyl-2-oxopentanoate + L-Glutamate (R01090, EC 2.6.1.42). Catalysed by branched-chain amino acid aminotransferase: BTF1_04685, BTF1_06635.
(2) 4-Methyl-2-oxopentanoate + Enzyme N6-(lipoyl)lysine => [Dihydrolipoyllysine-residue (2-methylpropanoyl)transferase] S-(3-methylbutanoyl)dihydrolipoyllysine. 4-Methyl-2-oxopentanoate + Thiamin diphosphate <=> 3-Methyl-1-hydroxybutyl-ThPP + CO2 (R07601, EC 1.2.4.4). Catalysed by 2-oxoisovalerate dehydrogenase E1 component subunit alpha: BTF1_19135; 2-oxoisovalerate dehydrogenase E1 component subunit beta: BTF1_19130. Then: 3-Methyl-1-hydroxybutyl-ThPP + Enzyme N6-(lipoyl)lysine <=> [Dihydrolipoyllysine-residue (2-methylpropanoyl)transferase] S-(3-methylbutanoyl)dihydrolipoyllysine + Thiamin diphosphate (R07602, EC 1.2.4.4). Catalysed by 2-oxoisovalerate dehydrogenase E1 component subunit alpha: BTF1_19135; 2-oxoisovalerate dehydrogenase E1 component subunit beta: BTF1_19130.
(3) [Dihydrolipoyllysine-residue (2-methylpropanoyl)transferase] S-(3-methylbutanoyl)dihydrolipoyllysine => 3-Methylbutanoyl-CoA + Enzyme N6-(dihydrolipoyl)lysine. 3-Methylbutanoyl-CoA + Enzyme N6-(dihydrolipoyl)lysine <=> CoA + [Dihydrolipoyllysine-residue (2-methylpropanoyl)transferase] S-(3-methylbutanoyl)dihydrolipoyllysine (R04097, EC 2.3.1.168). Catalysed by 2-oxoisovalerate dehydrogenase E2 component (dihydrolipoyl transacylase): BTF1_19125.
(4) Enzyme N6-(dihydrolipoyl)lysine => Enzyme N6-(lipoyl)lysine. Enzyme N6-(dihydrolipoyl)lysine + NAD+ <=> Enzyme N6-(lipoyl)lysine + NADH + H+ (R07618, EC 1.8.1.4). Catalysed by dihydrolipoyl dehydrogenase: BTF1_10495, BTF1_19140, acoL (BTF1_11380), BTF1_18150.
(5) From the product of step 3: 3-Methylbutanoyl-CoA => 3-Methylcrotonyl-CoA. Reaction R04095. No gene is listed for this step.
(6) 3-Methylcrotonyl-CoA => 3-Methylglutaconyl-CoA. Reaction R04138. No gene is listed for this step.
(7) 3-Methylglutaconyl-CoA <=> (S)-3-Hydroxy-3-methylglutaryl-CoA. Reaction R02085. No gene is listed for this step.
(8) (S)-3-Hydroxy-3-methylglutaryl-CoA => Acetoacetate. (S)-3-Hydroxy-3-methylglutaryl-CoA <=> Acetyl-CoA + Acetoacetate (R01360, EC 4.1.3.4). Catalysed by hydroxymethylglutaryl-CoA lyase: BTF1_09950.

Further reactions:
* (S)-Methylmalonyl-CoA <=> (R)-Methylmalonyl-CoA. (R)-Methylmalonyl-CoA <=> (S)-Methylmalonyl-CoA (R02765, EC 5.1.99.1). Catalysed by methylmalonyl-CoA/ethylmalonyl-CoA epimerase: BTF1_06945.
* L-Leucine <=> 4-Methyl-2-oxopentanoate. L-Leucine + H2O + NAD+ <=> 4-Methyl-2-oxopentanoate + Ammonia + NADH + H+ (R01088, EC 1.4.1.9). Catalysed by leucine dehydrogenase: BTF1_19150.
* 3-Methyl-2-oxobutanoic acid + Thiamin diphosphate => 2-Methyl-1-hydroxypropyl-ThPP. 3-Methyl-2-oxobutanoic acid + Thiamin diphosphate <=> 2-Methyl-1-hydroxypropyl-ThPP + CO2 (R07599, EC 1.2.4.4). Catalysed by 2-oxoisovalerate dehydrogenase E1 component subunit alpha: BTF1_19135; 2-oxoisovalerate dehydrogenase E1 component subunit beta: BTF1_19130.
* 2-Methyl-1-hydroxypropyl-ThPP + Enzyme N6-(lipoyl)lysine <=> [Dihydrolipoyllysine-residue (2-methylpropanoyl)transferase] S-(2-methylpropanoyl)dihydrolipoyllysine + Thiamin diphosphate (R07600, EC 1.2.4.4). Catalysed by 2-oxoisovalerate dehydrogenase E1 component subunit alpha: BTF1_19135; 2-oxoisovalerate dehydrogenase E1 component subunit beta: BTF1_19130.
* (S)-3-Methyl-2-oxopentanoic acid + Thiamin diphosphate => 2-Methyl-1-hydroxybutyl-ThPP. (S)-3-Methyl-2-oxopentanoic acid + Thiamin diphosphate <=> 2-Methyl-1-hydroxybutyl-ThPP + CO2 (R07603, EC 1.2.4.4). Catalysed by 2-oxoisovalerate dehydrogenase E1 component subunit alpha: BTF1_19135; 2-oxoisovalerate dehydrogenase E1 component subunit beta: BTF1_19130.
* Enzyme N6-(lipoyl)lysine + 2-Methyl-1-hydroxybutyl-ThPP => [Dihydrolipoyllysine-residue (2-methylpropanoyl)transferase] S-(2-methylbutanoyl)dihydrolipoyllysine + Thiamin diphosphate. 2-Methyl-1-hydroxybutyl-ThPP + Enzyme N6-(lipoyl)lysine <=> [Dihydrolipoyllysine-residue (2-methylpropanoyl)transferase] S-(2-methylbutanoyl)dihydrolipoyllysine + Thiamin diphosphate (R07604, EC 1.2.4.4). Catalysed by 2-oxoisovalerate dehydrogenase E1 component subunit alpha: BTF1_19135; 2-oxoisovalerate dehydrogenase E1 component subunit beta: BTF1_19130.
* [Dihydrolipoyllysine-residue (2-methylpropanoyl)transferase] S-(2-methylbutanoyl)dihydrolipoyllysine => (S)-2-Methylbutanoyl-CoA + Enzyme N6-(dihydrolipoyl)lysine. (S)-2-Methylbutanoyl-CoA + Enzyme N6-(dihydrolipoyl)lysine <=> CoA + [Dihydrolipoyllysine-residue (2-methylpropanoyl)transferase] S-(2-methylbutanoyl)dihydrolipoyllysine (R03174, EC 2.3.1.168). Catalysed by 2-oxoisovalerate dehydrogenase E2 component (dihydrolipoyl transacylase): BTF1_19125.
* (S)-2-Methylbutanoyl-CoA => 2-Methylbut-2-enoyl-CoA. (S)-2-Methylbutanoyl-CoA + Acceptor <=> 2-Methylbut-2-enoyl-CoA + Reduced acceptor (R03172, EC 1.3.8.1). Catalysed by butyryl-CoA dehydrogenase: BTF1_25110.
* 2-Methylacetoacetyl-CoA => Propanoyl-CoA + Acetyl-CoA. Propanoyl-CoA + Acetyl-CoA <=> CoA + 2-Methylacetoacetyl-CoA (R00927, EC 2.3.1.16). Catalysed by acetyl-CoA acyltransferase: BTF1_23555.
* Acetyl-CoA <=> Acetoacetyl-CoA. 2 Acetyl-CoA <=> CoA + Acetoacetyl-CoA (R00238, EC 2.3.1.16, 2.3.1.9). Catalysed by acetyl-CoA C-acetyltransferase: BTF1_18425, BTF1_25125, BTF1_16175; acetyl-CoA acyltransferase: BTF1_23555.
* [Dihydrolipoyllysine-residue (2-methylpropanoyl)transferase] S-(2-methylpropanoyl)dihydrolipoyllysine => 2-Methylpropanoyl-CoA + Enzyme N6-(dihydrolipoyl)lysine. 2-Methylpropanoyl-CoA + Enzyme N6-(dihydrolipoyl)lysine <=> CoA + [Dihydrolipoyllysine-residue (2-methylpropanoyl)transferase] S-(2-methylpropanoyl)dihydrolipoyllysine (R02662, EC 2.3.1.168). Catalysed by 2-oxoisovalerate dehydrogenase E2 component (dihydrolipoyl transacylase): BTF1_19125.
* 2-Methylpropanoyl-CoA => 2-Methylprop-2-enoyl-CoA. 2-Methylpropanoyl-CoA + Acceptor <=> 2-Methylprop-2-enoyl-CoA + Reduced acceptor (R02661, EC 1.3.8.1). Catalysed by butyryl-CoA dehydrogenase: BTF1_25110.
* (S)-3-Hydroxyisobutyrate <=> (S)-Methylmalonate semialdehyde. (S)-3-Hydroxyisobutyrate + NAD+ <=> (S)-Methylmalonate semialdehyde + NADH + H+ (R05066, EC 1.1.1.31). Catalysed by 3-hydroxyisobutyrate dehydrogenase: BTF1_18525, BTF1_08965.
* (S)-Methylmalonate semialdehyde => Methylmalonate. (S)-Methylmalonate semialdehyde + NAD+ + H2O <=> Methylmalonate + NADH + H+ (R03869, EC 1.2.1.3). Catalysed by aldehyde dehydrogenase (NAD+): BTF1_04130, BTF1_11690, BTF1_15525.
* L-Valine <=> 3-Methyl-2-oxobutanoic acid. L-Valine + 2-Oxoglutarate <=> 3-Methyl-2-oxobutanoic acid + L-Glutamate (R01214, EC 2.6.1.42). Catalysed by branched-chain amino acid aminotransferase: BTF1_04685, BTF1_06635.
* L-Valine <=> 3-Methyl-2-oxobutanoic acid. L-Valine + H2O + NAD+ <=> 3-Methyl-2-oxobutanoic acid + Ammonia + NADH + H+ (R01434, EC 1.4.1.9). Catalysed by leucine dehydrogenase: BTF1_19150.
* 2-Methyl-3-oxopropanoate => Propanoyl-CoA. 2-Methyl-3-oxopropanoate + CoA + NAD+ <=> Propanoyl-CoA + CO2 + NADH + H+ (R00922, EC 1.2.1.27). Catalysed by malonate-semialdehyde dehydrogenase (acetylating) / methylmalonate-semialdehyde dehydrogenase: BTF1_08970.
* L-Isoleucine <=> (S)-3-Methyl-2-oxopentanoic acid. L-Isoleucine + 2-Oxoglutarate <=> (S)-3-Methyl-2-oxopentanoic acid + L-Glutamate (R02199, EC 2.6.1.42). Catalysed by branched-chain amino acid aminotransferase: BTF1_04685, BTF1_06635.
* L-3-Aminoisobutanoate <=> (S)-Methylmalonate semialdehyde. L-3-Aminoisobutanoate + 2-Oxoglutarate <=> (S)-Methylmalonate semialdehyde + L-Glutamate (R04188, EC 2.6.1.22). Catalysed by 4-aminobutyrate aminotransferase / (S)-3-amino-2-methylpropionate transaminase / 5-aminovalerate transaminase: BTF1_27675.
